Cardiolipin Biosynthesis CL(i-13:0/16:0/16:0/i-18:0) (SMP0686488)

Organism: Rattus norvegicus
Category: Metabolite Pathway / Metabolic
Propagated by homology from SMP0235401

Description
Cardiolipin (CL) is an important component of the inner mitochondrial membrane where it constitutes about 20% of the total lipid composition. It is essential for the optimal function of numerous enzymes that are involved in mitochondrial energy metabolism (Wikipedia). Cardiolipin biosynthesis occurs mainly in the mitochondria, but there also exists an alternative synthesis route for CDP-diacylglycerol that takes place in the endoplasmic reticulum. This second route may supplement this pathway. All membrane-localized enzymes are coloured dark green in the image. First, dihydroxyacetone phosphate (or glycerone phosphate) from glycolysis is used by the cytosolic enzyme glycerol-3-phosphate dehydrogenase [NAD(+)] to synthesize sn-glycerol 3-phosphate. Second, the mitochondrial outer membrane enzyme glycerol-3-phosphate acyltransferase esterifies an acyl-group to the sn-1 position of sn-glycerol 3-phosphate to form 1-acyl-sn-glycerol 3-phosphate (lysophosphatidic acid or LPA). Third, the enzyme 1-acyl-sn-glycerol-3-phosphate acyltransferase converts LPA into phosphatidic acid (PA or 1,2-diacyl-sn-glycerol 3-phosphate) by esterifying an acyl-group to the sn-2 position of the glycerol backbone. PA is then transferred to the inner mitochondrial membrane to continue cardiolipin synthesis. Fourth, magnesium-dependent phosphatidate cytidylyltransferase catalyzes the conversion of PA into CDP-diacylglycerol. Fifth, CDP-diacylglycerol--glycerol-3-phosphate 3-phosphatidyltransferase synthesizes phosphatidylglycerophosphate (PGP). Sixth, phosphatidylglycerophosphatase and protein-tyrosine phosphatase dephosphorylates PGP to form phosphatidylglycerol (PG). Last, cardiolipin synthase catalyzes the synthesis of cardiolipin by transferring a phosphatidyl group from a second CDP-diacylglycerol to PG. It requires a divalent metal cation cofactor.

References
PMID 15057822, PMID 22673903, PMID 15489334, PMID 15632090